One subsystem of CHCC6086 (Chrats-Melkonian/mi_cheese), a genome-scale metabolic model of an organism or community that the file does not name: 13 reactions and 7 genes.
The model file names no subsystems; reactions are grouped by the subsystem or pathway that their identifiers have in BiGG, VMH, KEGG or MetaCyc, so a group may be only a fragment of its pathway.

1. Glycolaldehyde dehydrogenase, EC 1.2.1.21
   Glycolaldehyde + H2O + NAD+ -> Glycolate + 2 H+ + NADH  (cytosol)

2. Dihydrofolate reductase
   7,8-Dihydrofolate + NADP+ <-> NADPH + Folate  (cytosol)
   Genes: CHCC6086_ID_11_98

3. Folate reductase, EC 1.5.1.3
   NADPH + Folate -> 7,8-Dihydrofolate + NADP+  (cytosol)
   Genes: CHCC6086_ID_11_98

4. 5 formethyltetrahydrofolate cyclo ligase, EC 6.3.3.2
   5-Formyltetrahydrofolate + ATP -> ADP + 5,10-Methenyltetrahydrofolate + Phosphate  (cytosol)
   Genes: CHCC6086_ID_2_169

5. Methenyltetrahydrofolate cyclohydrolase, EC 3.5.4.9
   H2O + 5,10-Methenyltetrahydrofolate <-> 10-Formyltetrahydrofolate + H+  (cytosol)
   Genes: CHCC6086_ID_12_45 or CHCC6086_ID_3_85

6. Methylenetetrahydrofolate dehydrogenase (NADP), EC 1.5.1.5
   5,10-Methylenetetrahydrofolate + NADP+ <-> 5,10-Methenyltetrahydrofolate + NADPH  (cytosol)
   Genes: CHCC6086_ID_12_45

7. Tetrahydrofolate aminomethyltransferase, EC 2.1.2.10
   H2O + 5,10-Methenyltetrahydrofolate -> 5-Formyltetrahydrofolate + H+  (cytosol)
   Genes: CHCC6086_ID_6_167

8. 5-Formyltetrahydrofolate, EC 2.1.2.5
   5-Formyltetrahydrofolate + L-Glutamate + H+ -> 5,6,7,8-Tetrahydrofolate + N-Formyl-L-glutamate  (cytosol)

9. Formate-tetrahydrofolate ligase, EC 6.3.4.3
   ATP + Formate + 5,6,7,8-Tetrahydrofolate -> 10-Formyltetrahydrofolate + ADP + Phosphate  (cytosol)

10. Glycine Cleavage System, EC 2.1.2.10
   Glycine + NAD+ + 5,6,7,8-Tetrahydrofolate -> CO2 + 5,10-Methylenetetrahydrofolate + NADH + Ammonium  (cytosol)
   Genes: CHCC6086_ID_24_3

11. 5,10-methylenetetrahydrofolate reductase (NADH), EC 1.5.1.20
   2 H+ + 5,10-Methylenetetrahydrofolate + NADH -> 5-Methyltetrahydrofolate + NAD+  (cytosol)
   Genes: CHCC6086_ID_11_248

12. 5,10-methylenetetrahydrofolate reductase (NADH), EC 1.5.1.20
   H+ + 5,10-Methylenetetrahydrofolate + NADH -> 5-Methyltetrahydrofolate + NAD+  (cytosol)
   Genes: CHCC6086_ID_11_248

13. 5 10 methylenetetrahydrofolatereductase  NADPH, EC 1.5.1.20
   2 H+ + 5,10-Methylenetetrahydrofolate + NADPH -> 5-Methyltetrahydrofolate + NADP+  (cytosol)
   Genes: CHCC6086_ID_11_248

Genes: CHCC6086_ID_11_98, CHCC6086_ID_2_169, CHCC6086_ID_24_3, CHCC6086_ID_12_45, CHCC6086_ID_3_85, CHCC6086_ID_11_248, CHCC6086_ID_6_167

Subsystem: Folate Metabolism